One subsystem of modelKMX_SOD (edkerk/pcSecYeastSpecies), a genome-scale metabolic model of an organism or community that the file does not name: 21468 reactions and 269 genes (part 9 of 97).
The model file names no subsystems; reactions are grouped by the subsystem or pathway that their identifiers have in BiGG, VMH, KEGG or MetaCyc, so a group may be only a fragment of its pathway.

1115. KLMA_20600_M8_COPII_common_ERGLA_Sec12p_Sar1p_Sec23p_Sec24p_Erv29p COPII formation
   KLMA_20600_M8_COP_coated [endoplasmic reticulum] => KLMA 20600 M8 COP coated [cytoplasm]

1116. KLMA_20600_M8_COPII_common_ERGLA_Ypt1p_Uso1p_bug1p_Bet3p_Bet5p_Trs20p_Trs23p_Trs31p_Trs33p COPII fusion
   H2O [cytoplasm] + GTP [cytoplasm] + KLMA 20600 M8 COP coated [cytoplasm] => H+ [cytoplasm] + phosphate [cytoplasm] + GDP [cytoplasm] + KLMA 20600 M8[Golgi] [Golgi]

1117. KLMA 20600 M9 ERAD misfold sec Kar2p complex
   14 H2O[endoplasmic reticulum] + 14 ATP [endoplasmic reticulum] + KLMA_20600_M9 [endoplasmic reticulum] => 14 H+[endoplasmic reticulum] + 14 phosphate [endoplasmic reticulum] + 14 ADP [endoplasmic reticulum] + KLMA_20600_M9_misf [endoplasmic reticulum]

1118. KLMA_20600_M9_ER demanosylation_s_ERAD3A_sec_Mns1p_complex
   2 H2O[endoplasmic reticulum] + KLMA_20600_M9_misf_G1 [endoplasmic reticulum] => 2 D-mannose [endoplasmic reticulum] + KLMA_20600_M9_misf_G2 [endoplasmic reticulum]

1119. KLMA_20600_M9_ERNG_FL_NG_Htm1p_Pdi1P complex ER demanosylation
   2 H2O[endoplasmic reticulum] + KLMA_20600_M9_misf_G2 [endoplasmic reticulum] => 2 D-mannose [endoplasmic reticulum] + KLMA_20600_M9_misf_G3 [endoplasmic reticulum]

1120. KLMA 20600 M9 cycle accumulation sec acc kar2p complex
   140 H2O[endoplasmic reticulum] + 140 ATP [endoplasmic reticulum] + KLMA_20600_M9_misf2 [endoplasmic reticulum] => 140 H+[endoplasmic reticulum] + 140 phosphate [endoplasmic reticulum] + 140 ADP [endoplasmic reticulum] + KLMA_20600_M9_misfolding_acc [endoplasmic reticulum]

1121. KLMA_20612_OG_M1_ERNG_FLI_NG_Cwh41p_complex ER Glycan trimming I
   2 H2O[endoplasmic reticulum] + KLMA_20612_OG_M1_G3M9 [endoplasmic reticulum] => 2 D-glucose[endoplasmic reticulum] + KLMA_20612_OG_M1_G2M9 [endoplasmic reticulum]

1122. KLMA_20612_OG_M1_ERNG_FLII_NG_Rot2p_complex ER Glycan trimming II
   2 H2O[endoplasmic reticulum] + KLMA_20612_OG_M1_G2M9 [endoplasmic reticulum] => 2 D-glucose[endoplasmic reticulum] + KLMA_20612_OG_M1_G1M9 [endoplasmic reticulum]

1123. KLMA_20612_OG_M1_ERNG_FLIII_NG_Rot2p_complex ER Glycan trimming III
   2 H2O[endoplasmic reticulum] + KLMA_20612_OG_M1_G1M9 [endoplasmic reticulum] => 2 D-glucose[endoplasmic reticulum] + KLMA_20612_OG_M1_M9 [endoplasmic reticulum]

1124. KLMA_20612_OG_M1_ERNG_FLIV_NG_Mns1p_complex ER demanosylation I
   2 H2O[endoplasmic reticulum] + KLMA_20612_OG_M1_M9 [endoplasmic reticulum] => 2 D-mannose [endoplasmic reticulum] + KLMA_20612_OG_M1_M8 [endoplasmic reticulum]

1125. KLMA_20612_OG_M1_M8_COPII_TransM_ERGL1B_sec_Sec12p_Sar1p_Sec23p_Sec24p_Bet1p_Bos1p_complex Pre budding complex forming for soluble proteins
   H2O[endoplasmic reticulum] + GTP [endoplasmic reticulum] + KLMA_20612_OG_M1_M8 [endoplasmic reticulum] => H+[endoplasmic reticulum] + GDP [endoplasmic reticulum] + phosphate [endoplasmic reticulum] + KLMA_20612_OG_M1_M8_COP_coated [endoplasmic reticulum]

1126. KLMA_20612_OG_M1_M8_COPII_common_ERGLA_Sec12p_Sar1p_Sec23p_Sec24p_Erv29p COPII formation
   KLMA_20612_OG_M1_M8_COP_coated [endoplasmic reticulum] => KLMA 20612 OG M1 M8 COP coated [cytoplasm]

1127. KLMA_20612_OG_M1_M8_COPII_common_ERGLA_Ypt1p_Uso1p_bug1p_Bet3p_Bet5p_Trs20p_Trs23p_Trs31p_Trs33p COPII fusion
   H2O [cytoplasm] + GTP [cytoplasm] + KLMA 20612 OG M1 M8 COP coated [cytoplasm] => H+ [cytoplasm] + phosphate [cytoplasm] + GDP [cytoplasm] + KLMA 20612 OG M1 M8[Golgi] [Golgi]

1128. KLMA 20612 OG M1 M9 ERAD misfold sec Kar2p complex
   12 H2O[endoplasmic reticulum] + 12 ATP [endoplasmic reticulum] + KLMA_20612_OG_M1_M9 [endoplasmic reticulum] => 12 H+[endoplasmic reticulum] + 12 phosphate [endoplasmic reticulum] + 12 ADP [endoplasmic reticulum] + KLMA_20612_OG_M1_M9_misf [endoplasmic reticulum]

1129. KLMA_20612_OG_M1_M9_ER demanosylation_s_ERAD3A_sec_Mns1p_complex
   2 H2O[endoplasmic reticulum] + KLMA_20612_OG_M1_M9_misf_G1 [endoplasmic reticulum] => 2 D-mannose [endoplasmic reticulum] + KLMA_20612_OG_M1_M9_misf_G2 [endoplasmic reticulum]

1130. KLMA_20612_OG_M1_M9_ERNG_FL_NG_Htm1p_Pdi1P complex ER demanosylation
   2 H2O[endoplasmic reticulum] + KLMA_20612_OG_M1_M9_misf_G2 [endoplasmic reticulum] => 2 D-mannose [endoplasmic reticulum] + KLMA_20612_OG_M1_M9_misf_G3 [endoplasmic reticulum]

1131. KLMA 20612 OG M1 M9 cycle accumulation sec acc kar2p complex
   120 H2O[endoplasmic reticulum] + 120 ATP [endoplasmic reticulum] + KLMA_20612_OG_M1_M9_misf2 [endoplasmic reticulum] => 120 H+[endoplasmic reticulum] + 120 phosphate [endoplasmic reticulum] + 120 ADP [endoplasmic reticulum] + KLMA_20612_OG_M1_M9_misfolding_acc [endoplasmic reticulum]

1132. KLMA 20626 OG M1 ERAD misfold sec Kar2p complex
   4 H2O[endoplasmic reticulum] + 4 ATP [endoplasmic reticulum] + KLMA_20626_OG_M1 [endoplasmic reticulum] => 4 H+[endoplasmic reticulum] + 4 phosphate [endoplasmic reticulum] + 4 ADP [endoplasmic reticulum] + KLMA_20626_OG_M1_misf [endoplasmic reticulum]

1133. KLMA 20626 OG M1 cycle accumulation sec acc kar2p complex
   40 H2O[endoplasmic reticulum] + 40 ATP [endoplasmic reticulum] + KLMA_20626_OG_M1_misf2 [endoplasmic reticulum] => 40 H+[endoplasmic reticulum] + 40 phosphate [endoplasmic reticulum] + 40 ADP [endoplasmic reticulum] + KLMA_20626_OG_M1_misfolding_acc [endoplasmic reticulum]

1134. KLMA_20626_OG_M1_COPII_TransM_ERGL1B_sec_Sec12p_Sar1p_Sec23p_Sec24p_Bet1p_Bos1p_complex Pre budding complex forming for soluble proteins
   H2O[endoplasmic reticulum] + GTP [endoplasmic reticulum] + KLMA_20626_OG_M1 [endoplasmic reticulum] => H+[endoplasmic reticulum] + GDP [endoplasmic reticulum] + phosphate [endoplasmic reticulum] + KLMA_20626_OG_M1_COP_coated [endoplasmic reticulum]

1135. KLMA_20626_OG_M1_COPII_common_ERGLA_Sec12p_Sar1p_Sec23p_Sec24p_Erv29p COPII formation
   KLMA_20626_OG_M1_COP_coated [endoplasmic reticulum] => KLMA 20626 OG M1 COP coated [cytoplasm]

1136. KLMA_20626_OG_M1_COPII_common_ERGLA_Ypt1p_Uso1p_bug1p_Bet3p_Bet5p_Trs20p_Trs23p_Trs31p_Trs33p COPII fusion
   H2O [cytoplasm] + GTP [cytoplasm] + KLMA 20626 OG M1 COP coated [cytoplasm] => H+ [cytoplasm] + phosphate [cytoplasm] + GDP [cytoplasm] + KLMA 20626 OG M1[Golgi] [Golgi]

1137. KLMA 20638 ERAD misfold sec Kar2p complex
   14 H2O[endoplasmic reticulum] + 14 ATP [endoplasmic reticulum] + KLMA_20638 [endoplasmic reticulum] => 14 H+[endoplasmic reticulum] + 14 phosphate [endoplasmic reticulum] + 14 ADP [endoplasmic reticulum] + KLMA_20638_misf [endoplasmic reticulum]

1138. KLMA 20638 cycle accumulation sec acc kar2p complex
   140 H2O[endoplasmic reticulum] + 140 ATP [endoplasmic reticulum] + KLMA_20638_misf2 [endoplasmic reticulum] => 140 H+[endoplasmic reticulum] + 140 phosphate [endoplasmic reticulum] + 140 ADP [endoplasmic reticulum] + KLMA_20638_misfolding_acc [endoplasmic reticulum]

1139. KLMA_20638_COPII_TransM_ERGL1B_sec_Sec12p_Sar1p_Sec23p_Sec24p_Bet1p_Bos1p_complex Pre budding complex forming for soluble proteins
   H2O[endoplasmic reticulum] + GTP [endoplasmic reticulum] + KLMA_20638 [endoplasmic reticulum] => H+[endoplasmic reticulum] + GDP [endoplasmic reticulum] + phosphate [endoplasmic reticulum] + KLMA_20638_COP_coated [endoplasmic reticulum]

1140. KLMA_20638_COPII_common_ERGLA_Sec12p_Sar1p_Sec23p_Sec24p_Erv29p COPII formation
   KLMA_20638_COP_coated [endoplasmic reticulum] => KLMA 20638 COP coated [cytoplasm]

1141. KLMA_20638_COPII_common_ERGLA_Ypt1p_Uso1p_bug1p_Bet3p_Bet5p_Trs20p_Trs23p_Trs31p_Trs33p COPII fusion
   H2O [cytoplasm] + GTP [cytoplasm] + KLMA 20638 COP coated [cytoplasm] => H+ [cytoplasm] + phosphate [cytoplasm] + GDP [cytoplasm] + KLMA_20638[Golgi] [Golgi]

1142. KLMA_20644_ERNG_FLI_NG_Cwh41p_complex ER Glycan trimming I
   8 H2O[endoplasmic reticulum] + KLMA_20644_G3M9 [endoplasmic reticulum] => 8 D-glucose[endoplasmic reticulum] + KLMA_20644_G2M9 [endoplasmic reticulum]

1143. KLMA_20644_ERNG_FLII_NG_Rot2p_complex ER Glycan trimming II
   8 H2O[endoplasmic reticulum] + KLMA_20644_G2M9 [endoplasmic reticulum] => 8 D-glucose[endoplasmic reticulum] + KLMA_20644_G1M9 [endoplasmic reticulum]

1144. KLMA_20644_ERNG_FLIII_NG_Rot2p_complex ER Glycan trimming III
   8 H2O[endoplasmic reticulum] + KLMA_20644_G1M9 [endoplasmic reticulum] => 8 D-glucose[endoplasmic reticulum] + KLMA_20644_M9 [endoplasmic reticulum]

1145. KLMA_20644_ERNG_FLIV_NG_Mns1p_complex ER demanosylation I
   8 H2O[endoplasmic reticulum] + KLMA_20644_M9 [endoplasmic reticulum] => 8 D-mannose [endoplasmic reticulum] + KLMA_20644_M8 [endoplasmic reticulum]

1146. KLMA_20644_M8_COPII_TransM_ERGL1B_sec_Sec12p_Sar1p_Sec23p_Sec24p_Bet1p_Bos1p_complex Pre budding complex forming for soluble proteins
   H2O[endoplasmic reticulum] + GTP [endoplasmic reticulum] + KLMA_20644_M8 [endoplasmic reticulum] => H+[endoplasmic reticulum] + GDP [endoplasmic reticulum] + phosphate [endoplasmic reticulum] + KLMA_20644_M8_COP_coated [endoplasmic reticulum]

1147. KLMA_20644_M8_COPII_common_ERGLA_Sec12p_Sar1p_Sec23p_Sec24p_Erv29p COPII formation
   KLMA_20644_M8_COP_coated [endoplasmic reticulum] => KLMA 20644 M8 COP coated [cytoplasm]

1148. KLMA_20644_M8_COPII_common_ERGLA_Ypt1p_Uso1p_bug1p_Bet3p_Bet5p_Trs20p_Trs23p_Trs31p_Trs33p COPII fusion
   H2O [cytoplasm] + GTP [cytoplasm] + KLMA 20644 M8 COP coated [cytoplasm] => H+ [cytoplasm] + phosphate [cytoplasm] + GDP [cytoplasm] + KLMA 20644 M8[Golgi] [Golgi]

1149. KLMA 20644 M9 ERAD misfold sec Kar2p complex
   39 H2O[endoplasmic reticulum] + 39 ATP [endoplasmic reticulum] + KLMA_20644_M9 [endoplasmic reticulum] => 39 H+[endoplasmic reticulum] + 39 phosphate [endoplasmic reticulum] + 39 ADP [endoplasmic reticulum] + KLMA_20644_M9_misf [endoplasmic reticulum]

1150. KLMA_40003_GPI_GPI transfer using sugar and lipid dispatched from misfolded GPI protein_GPIR_complex
   6-O-2-O-alpha-D-mannosyl-(1-2)-{alpha-D-mannosyl-2-O-((2-aminoethyl)phosphoryl)-(1-2)-alpha-D-mannosyl-(1-6)-2-O-((2-aminoethyl)phosphoryl)-alpha-D-mannosyl-(1-4)-alpha-D-glucosaminyl}-O-inositol-P-ceramide C (C26) [endoplasmic reticulum] + KLMA_40003 [endoplasmic reticulum] => H2O[endoplasmic reticulum] + KLMA_40003_GPI_G6 [endoplasmic reticulum]

1151. KLMA_40003_GPI_G6_OG_EROG_Pmt2p_Pmt5p_Pmt1p_Pmt6p_Pmt4p_Pmt3p_complex ER O-glycosylation
   2 dolichyl D-mannosyl phosphate [endoplasmic reticulum] + KLMA_40003_GPI_G6 [endoplasmic reticulum] => 2 dolichyl phosphate[endoplasmic reticulum] + KLMA_40003_GPI_G6_OG_M1 [endoplasmic reticulum]

1152. KLMA_40003_GPI_G6_OG_M1_ERNG_NG_OSTC_complex ER N-glycosylation
   11 Glucose(3)Mannose(9)GlucoseNAc(2)-PP-dolichol [endoplasmic reticulum] + KLMA_40003_GPI_G6_OG_M1 [endoplasmic reticulum] => 11 dolichyl phosphate[endoplasmic reticulum] + KLMA_40003_GPI_G6_OG_M1_G3M9 [endoplasmic reticulum]

1153. KLMA_40003_GPI_G6_OG_M1_ERNG_FLI_NG_Cwh41p_complex ER Glycan trimming I
   11 H2O[endoplasmic reticulum] + KLMA_40003_GPI_G6_OG_M1_G3M9 [endoplasmic reticulum] => 11 D-glucose[endoplasmic reticulum] + KLMA_40003_GPI_G6_OG_M1_G2M9 [endoplasmic reticulum]

1154. KLMA_40003_GPI_G6_OG_M1_ERNG_FLII_NG_Rot2p_complex ER Glycan trimming II
   11 H2O[endoplasmic reticulum] + KLMA_40003_GPI_G6_OG_M1_G2M9 [endoplasmic reticulum] => 11 D-glucose[endoplasmic reticulum] + KLMA_40003_GPI_G6_OG_M1_G1M9 [endoplasmic reticulum]

1155. KLMA_40003_GPI_G6_OG_M1_ERNG_FLIII_NG_Rot2p_complex ER Glycan trimming III
   11 H2O[endoplasmic reticulum] + KLMA_40003_GPI_G6_OG_M1_G1M9 [endoplasmic reticulum] => 11 D-glucose[endoplasmic reticulum] + KLMA_40003_GPI_G6_OG_M1_M9 [endoplasmic reticulum]

1156. KLMA_40003_GPI_G6_OG_M1_ERNG_FLIV_NG_Mns1p_complex ER demanosylation I
   11 H2O[endoplasmic reticulum] + KLMA_40003_GPI_G6_OG_M1_M9 [endoplasmic reticulum] => 11 D-mannose [endoplasmic reticulum] + KLMA_40003_GPI_G6_OG_M1_M8 [endoplasmic reticulum]

1157. KLMA_40003_GPI_G6_OG_M1_M8_COPII_GPI_ERGL1C_sec_Sec12p_Sar1p_Sec23p_Sec24p_Emp24p_Erp1p_Erp2p_Erv25p_Bos1p_Bet1p_complex Pre budding complex forming for GPI-anchored proteins
   H2O[endoplasmic reticulum] + GTP [endoplasmic reticulum] + KLMA_40003_GPI_G6_OG_M1_M8 [endoplasmic reticulum] => H+[endoplasmic reticulum] + GDP [endoplasmic reticulum] + phosphate [endoplasmic reticulum] + KLMA_40003_GPI_G6_OG_M1_M8_GPI_G1_COP [endoplasmic reticulum]

1158. KLMA_40003_GPI_G6_OG_M1_M8_COPII_GPI_ERGLB_Sec13p_Sec31p_Sec16p_Sed4p_Sec5p_Sec17p COPII formation
   KLMA_40003_GPI_G6_OG_M1_M8_GPI_G1_COP [endoplasmic reticulum] => KLMA 40003 GPI G6 OG M1 M8 GPI G2 COP [cytoplasm]

1159. KLMA_40003_GPI_G6_OG_M1_M8_COPII_GPI_ERGLB_Ypt1p_Uso1p_bug1p_Bet3p_Bet5p_Trs20p_Trs23p_Trs31p_Trs33p COPII fusion
   H2O [cytoplasm] + GTP [cytoplasm] + KLMA 40003 GPI G6 OG M1 M8 GPI G2 COP [cytoplasm] => H+ [cytoplasm] + phosphate [cytoplasm] + GDP [cytoplasm] + KLMA 40003 GPI G6 OG M1 M8[Golgi] [Golgi]

1160. KLMA 40003 GPI G6 OG M1 M9 ERAD misfold sec Kar2p complex
   12 H2O[endoplasmic reticulum] + 12 ATP [endoplasmic reticulum] + KLMA_40003_GPI_G6_OG_M1_M9 [endoplasmic reticulum] => 12 H+[endoplasmic reticulum] + 12 phosphate [endoplasmic reticulum] + 12 ADP [endoplasmic reticulum] + KLMA_40003_GPI_G6_OG_M1_M9_misf [endoplasmic reticulum]

1161. KLMA_20644_M9_ER demanosylation_s_ERAD3A_sec_Mns1p_complex
   8 H2O[endoplasmic reticulum] + KLMA_20644_M9_misf_G1 [endoplasmic reticulum] => 8 D-mannose [endoplasmic reticulum] + KLMA_20644_M9_misf_G2 [endoplasmic reticulum]

1162. KLMA_20644_M9_ERNG_FL_NG_Htm1p_Pdi1P complex ER demanosylation
   8 H2O[endoplasmic reticulum] + KLMA_20644_M9_misf_G2 [endoplasmic reticulum] => 8 D-mannose [endoplasmic reticulum] + KLMA_20644_M9_misf_G3 [endoplasmic reticulum]

1163. KLMA 20644 M9 cycle accumulation sec acc kar2p complex
   390 H2O[endoplasmic reticulum] + 390 ATP [endoplasmic reticulum] + KLMA_20644_M9_misf2 [endoplasmic reticulum] => 390 H+[endoplasmic reticulum] + 390 phosphate [endoplasmic reticulum] + 390 ADP [endoplasmic reticulum] + KLMA_20644_M9_misfolding_acc [endoplasmic reticulum]

1164. KLMA_20657_OG_M1_ERNG_FLI_NG_Cwh41p_complex ER Glycan trimming I
   H2O[endoplasmic reticulum] + KLMA_20657_OG_M1_G3M9 [endoplasmic reticulum] => D-glucose[endoplasmic reticulum] + KLMA_20657_OG_M1_G2M9 [endoplasmic reticulum]

1165. KLMA_20657_OG_M1_ERNG_FLII_NG_Rot2p_complex ER Glycan trimming II
   H2O[endoplasmic reticulum] + KLMA_20657_OG_M1_G2M9 [endoplasmic reticulum] => D-glucose[endoplasmic reticulum] + KLMA_20657_OG_M1_G1M9 [endoplasmic reticulum]

1166. KLMA_20657_OG_M1_ERNG_FLIII_NG_Rot2p_complex ER Glycan trimming III
   H2O[endoplasmic reticulum] + KLMA_20657_OG_M1_G1M9 [endoplasmic reticulum] => D-glucose[endoplasmic reticulum] + KLMA_20657_OG_M1_M9 [endoplasmic reticulum]

1167. KLMA_20657_OG_M1_ERNG_FLIV_NG_Mns1p_complex ER demanosylation I
   H2O[endoplasmic reticulum] + KLMA_20657_OG_M1_M9 [endoplasmic reticulum] => D-mannose [endoplasmic reticulum] + KLMA_20657_OG_M1_M8 [endoplasmic reticulum]

1168. KLMA_20657_OG_M1_M8_COPII_TransM_ERGL1B_sec_Sec12p_Sar1p_Sec23p_Sec24p_Bet1p_Bos1p_complex Pre budding complex forming for soluble proteins
   H2O[endoplasmic reticulum] + GTP [endoplasmic reticulum] + KLMA_20657_OG_M1_M8 [endoplasmic reticulum] => H+[endoplasmic reticulum] + GDP [endoplasmic reticulum] + phosphate [endoplasmic reticulum] + KLMA_20657_OG_M1_M8_COP_coated [endoplasmic reticulum]

1169. KLMA_20657_OG_M1_M8_COPII_common_ERGLA_Sec12p_Sar1p_Sec23p_Sec24p_Erv29p COPII formation
   KLMA_20657_OG_M1_M8_COP_coated [endoplasmic reticulum] => KLMA 20657 OG M1 M8 COP coated [cytoplasm]

1170. KLMA_20657_OG_M1_M8_COPII_common_ERGLA_Ypt1p_Uso1p_bug1p_Bet3p_Bet5p_Trs20p_Trs23p_Trs31p_Trs33p COPII fusion
   H2O [cytoplasm] + GTP [cytoplasm] + KLMA 20657 OG M1 M8 COP coated [cytoplasm] => H+ [cytoplasm] + phosphate [cytoplasm] + GDP [cytoplasm] + KLMA 20657 OG M1 M8[Golgi] [Golgi]

1171. KLMA 20657 OG M1 M9 ERAD misfold sec Kar2p complex
   21 H2O[endoplasmic reticulum] + 21 ATP [endoplasmic reticulum] + KLMA_20657_OG_M1_M9 [endoplasmic reticulum] => 21 H+[endoplasmic reticulum] + 21 phosphate [endoplasmic reticulum] + 21 ADP [endoplasmic reticulum] + KLMA_20657_OG_M1_M9_misf [endoplasmic reticulum]

1172. KLMA_20657_OG_M1_M9_ER demanosylation_s_ERAD3A_sec_Mns1p_complex
   H2O[endoplasmic reticulum] + KLMA_20657_OG_M1_M9_misf_G1 [endoplasmic reticulum] => D-mannose [endoplasmic reticulum] + KLMA_20657_OG_M1_M9_misf_G2 [endoplasmic reticulum]

1173. KLMA_20657_OG_M1_M9_ERNG_FL_NG_Htm1p_Pdi1P complex ER demanosylation
   H2O[endoplasmic reticulum] + KLMA_20657_OG_M1_M9_misf_G2 [endoplasmic reticulum] => D-mannose [endoplasmic reticulum] + KLMA_20657_OG_M1_M9_misf_G3 [endoplasmic reticulum]

1174. KLMA 20657 OG M1 M9 cycle accumulation sec acc kar2p complex
   210 H2O[endoplasmic reticulum] + 210 ATP [endoplasmic reticulum] + KLMA_20657_OG_M1_M9_misf2 [endoplasmic reticulum] => 210 H+[endoplasmic reticulum] + 210 phosphate [endoplasmic reticulum] + 210 ADP [endoplasmic reticulum] + KLMA_20657_OG_M1_M9_misfolding_acc [endoplasmic reticulum]

1175. KLMA_20687_OG_M1_ERNG_FLI_NG_Cwh41p_complex ER Glycan trimming I
   2 H2O[endoplasmic reticulum] + KLMA_20687_OG_M1_G3M9 [endoplasmic reticulum] => 2 D-glucose[endoplasmic reticulum] + KLMA_20687_OG_M1_G2M9 [endoplasmic reticulum]

1176. KLMA_20687_OG_M1_ERNG_FLII_NG_Rot2p_complex ER Glycan trimming II
   2 H2O[endoplasmic reticulum] + KLMA_20687_OG_M1_G2M9 [endoplasmic reticulum] => 2 D-glucose[endoplasmic reticulum] + KLMA_20687_OG_M1_G1M9 [endoplasmic reticulum]

1177. KLMA_20687_OG_M1_ERNG_FLIII_NG_Rot2p_complex ER Glycan trimming III
   2 H2O[endoplasmic reticulum] + KLMA_20687_OG_M1_G1M9 [endoplasmic reticulum] => 2 D-glucose[endoplasmic reticulum] + KLMA_20687_OG_M1_M9 [endoplasmic reticulum]

1178. KLMA_20687_OG_M1_ERNG_FLIV_NG_Mns1p_complex ER demanosylation I
   2 H2O[endoplasmic reticulum] + KLMA_20687_OG_M1_M9 [endoplasmic reticulum] => 2 D-mannose [endoplasmic reticulum] + KLMA_20687_OG_M1_M8 [endoplasmic reticulum]

1179. KLMA_20687_OG_M1_M8_COPII_TransM_ERGL1B_sec_Sec12p_Sar1p_Sec23p_Sec24p_Bet1p_Bos1p_complex Pre budding complex forming for soluble proteins
   H2O[endoplasmic reticulum] + GTP [endoplasmic reticulum] + KLMA_20687_OG_M1_M8 [endoplasmic reticulum] => H+[endoplasmic reticulum] + GDP [endoplasmic reticulum] + phosphate [endoplasmic reticulum] + KLMA_20687_OG_M1_M8_COP_coated [endoplasmic reticulum]

1180. KLMA_20687_OG_M1_M8_COPII_common_ERGLA_Sec12p_Sar1p_Sec23p_Sec24p_Erv29p COPII formation
   KLMA_20687_OG_M1_M8_COP_coated [endoplasmic reticulum] => KLMA 20687 OG M1 M8 COP coated [cytoplasm]

1181. KLMA_20687_OG_M1_M8_COPII_common_ERGLA_Ypt1p_Uso1p_bug1p_Bet3p_Bet5p_Trs20p_Trs23p_Trs31p_Trs33p COPII fusion
   H2O [cytoplasm] + GTP [cytoplasm] + KLMA 20687 OG M1 M8 COP coated [cytoplasm] => H+ [cytoplasm] + phosphate [cytoplasm] + GDP [cytoplasm] + KLMA 20687 OG M1 M8[Golgi] [Golgi]

1182. KLMA 20687 OG M1 M9 ERAD misfold sec Kar2p complex
   10 H2O[endoplasmic reticulum] + 10 ATP [endoplasmic reticulum] + KLMA_20687_OG_M1_M9 [endoplasmic reticulum] => 10 H+[endoplasmic reticulum] + 10 phosphate [endoplasmic reticulum] + 10 ADP [endoplasmic reticulum] + KLMA_20687_OG_M1_M9_misf [endoplasmic reticulum]

1183. KLMA_20687_OG_M1_M9_ER demanosylation_s_ERAD3A_sec_Mns1p_complex
   2 H2O[endoplasmic reticulum] + KLMA_20687_OG_M1_M9_misf_G1 [endoplasmic reticulum] => 2 D-mannose [endoplasmic reticulum] + KLMA_20687_OG_M1_M9_misf_G2 [endoplasmic reticulum]

1184. KLMA_20687_OG_M1_M9_ERNG_FL_NG_Htm1p_Pdi1P complex ER demanosylation
   2 H2O[endoplasmic reticulum] + KLMA_20687_OG_M1_M9_misf_G2 [endoplasmic reticulum] => 2 D-mannose [endoplasmic reticulum] + KLMA_20687_OG_M1_M9_misf_G3 [endoplasmic reticulum]

1185. KLMA 20687 OG M1 M9 cycle accumulation sec acc kar2p complex
   100 H2O[endoplasmic reticulum] + 100 ATP [endoplasmic reticulum] + KLMA_20687_OG_M1_M9_misf2 [endoplasmic reticulum] => 100 H+[endoplasmic reticulum] + 100 phosphate [endoplasmic reticulum] + 100 ADP [endoplasmic reticulum] + KLMA_20687_OG_M1_M9_misfolding_acc [endoplasmic reticulum]

1186. KLMA_20690_GPI_removal of the unsaturated acyl chain at the sn-2 position of diacylglycerol to form lyso-GPI_Per1p
   H2O[endoplasmic reticulum] + KLMA_20690_GPI_G2 [endoplasmic reticulum] => oleate [endoplasmic reticulum] + KLMA_20690_GPI_G3 [endoplasmic reticulum]

1187. KLMA_20690_GPI_C26 saturated acyl chain is transferred to the sn-2 position_Gup1p
   hexacosanoyl-CoA [endoplasmic reticulum] + KLMA_20690_GPI_G3 [endoplasmic reticulum] => H+[endoplasmic reticulum] + coenzyme A[endoplasmic reticulum] + KLMA_20690_GPI_G4 [endoplasmic reticulum]

1188. KLMA_20690_GPI_the lipid moiety is further changed to ceramide consisting of PHS with a hydroxy-C26 fatty acid_Cwh43p_Gpi7p_Mcd4p_complex
   ceramide-3(C26) [endoplasmic reticulum] + KLMA_20690_GPI_G4 [endoplasmic reticulum] => 1,2-diacyl-sn-glycerol[endoplasmic reticulum] + KLMA_20690_GPI_G5 [endoplasmic reticulum]

1189. KLMA_20690_GPI_removes a PEtN on the second mannose_Ted1p
   H2O[endoplasmic reticulum] + KLMA_20690_GPI_G5 [endoplasmic reticulum] => O-phosphoethanolamine [endoplasmic reticulum] + KLMA_20690_GPI_G6 [endoplasmic reticulum]

1190. KLMA_20690_GPI_G6_OG_M1_M9_ER demanosylation_s_ERAD3A_sec_Mns1p_complex
   7 H2O[endoplasmic reticulum] + KLMA_20690_GPI_G6_OG_M1_M9_misf_G1 [endoplasmic reticulum] => 7 D-mannose [endoplasmic reticulum] + KLMA_20690_GPI_G6_OG_M1_M9_misf_G2 [endoplasmic reticulum]

1191. KLMA_20690_GPI_G6_OG_M1_M9_ERNG_FL_NG_Htm1p_Pdi1P complex ER demanosylation
   7 H2O[endoplasmic reticulum] + KLMA_20690_GPI_G6_OG_M1_M9_misf_G2 [endoplasmic reticulum] => 7 D-mannose [endoplasmic reticulum] + KLMA_20690_GPI_G6_OG_M1_M9_misf_G3 [endoplasmic reticulum]

1192. KLMA 20690 GPI G6 OG M1 M9 GPImisfoldII
   H2O[endoplasmic reticulum] + KLMA_20690_GPI_G6_OG_M1_M9_misf_G3 [endoplasmic reticulum] => 6-O-2-O-alpha-D-mannosyl-(1-2)-{alpha-D-mannosyl-2-O-((2-aminoethyl)phosphoryl)-(1-2)-alpha-D-mannosyl-(1-6)-2-O-((2-aminoethyl)phosphoryl)-alpha-D-mannosyl-(1-4)-alpha-D-glucosaminyl}-O-inositol-P-ceramide C (C26) [endoplasmic reticulum] + KLMA_20690_GPI_G6_OG_M1_M9_misf_G4 [endoplasmic reticulum]

1193. KLMA_40070_GPI_GPI transfer using sugar and lipid dispatched from misfolded GPI protein_GPIR_complex
   6-O-2-O-alpha-D-mannosyl-(1-2)-{alpha-D-mannosyl-2-O-((2-aminoethyl)phosphoryl)-(1-2)-alpha-D-mannosyl-(1-6)-2-O-((2-aminoethyl)phosphoryl)-alpha-D-mannosyl-(1-4)-alpha-D-glucosaminyl}-O-inositol-P-ceramide C (C26) [endoplasmic reticulum] + KLMA_40070 [endoplasmic reticulum] => H2O[endoplasmic reticulum] + KLMA_40070_GPI_G6 [endoplasmic reticulum]

1194. KLMA_40070_GPI_G6_ERNG_NG_OSTC_complex ER N-glycosylation
   4 Glucose(3)Mannose(9)GlucoseNAc(2)-PP-dolichol [endoplasmic reticulum] + KLMA_40070_GPI_G6 [endoplasmic reticulum] => 4 dolichyl phosphate[endoplasmic reticulum] + KLMA_40070_GPI_G6_G3M9 [endoplasmic reticulum]

1195. KLMA_40070_GPI_G6_ERNG_FLI_NG_Cwh41p_complex ER Glycan trimming I
   4 H2O[endoplasmic reticulum] + KLMA_40070_GPI_G6_G3M9 [endoplasmic reticulum] => 4 D-glucose[endoplasmic reticulum] + KLMA_40070_GPI_G6_G2M9 [endoplasmic reticulum]

1196. KLMA_40070_GPI_G6_ERNG_FLII_NG_Rot2p_complex ER Glycan trimming II
   4 H2O[endoplasmic reticulum] + KLMA_40070_GPI_G6_G2M9 [endoplasmic reticulum] => 4 D-glucose[endoplasmic reticulum] + KLMA_40070_GPI_G6_G1M9 [endoplasmic reticulum]

1197. KLMA_40070_GPI_G6_ERNG_FLIII_NG_Rot2p_complex ER Glycan trimming III
   4 H2O[endoplasmic reticulum] + KLMA_40070_GPI_G6_G1M9 [endoplasmic reticulum] => 4 D-glucose[endoplasmic reticulum] + KLMA_40070_GPI_G6_M9 [endoplasmic reticulum]

1198. KLMA_40070_GPI_G6_ERNG_FLIV_NG_Mns1p_complex ER demanosylation I
   4 H2O[endoplasmic reticulum] + KLMA_40070_GPI_G6_M9 [endoplasmic reticulum] => 4 D-mannose [endoplasmic reticulum] + KLMA_40070_GPI_G6_M8 [endoplasmic reticulum]

1199. KLMA_40070_GPI_G6_M8_COPII_GPI_ERGL1C_sec_Sec12p_Sar1p_Sec23p_Sec24p_Emp24p_Erp1p_Erp2p_Erv25p_Bos1p_Bet1p_complex Pre budding complex forming for GPI-anchored proteins
   H2O[endoplasmic reticulum] + GTP [endoplasmic reticulum] + KLMA_40070_GPI_G6_M8 [endoplasmic reticulum] => H+[endoplasmic reticulum] + GDP [endoplasmic reticulum] + phosphate [endoplasmic reticulum] + KLMA_40070_GPI_G6_M8_GPI_G1_COP [endoplasmic reticulum]

1200. KLMA_40070_GPI_G6_M8_COPII_GPI_ERGLB_Sec13p_Sec31p_Sec16p_Sed4p_Sec5p_Sec17p COPII formation
   KLMA_40070_GPI_G6_M8_GPI_G1_COP [endoplasmic reticulum] => KLMA 40070 GPI G6 M8 GPI G2 COP [cytoplasm]

1201. KLMA_40070_GPI_G6_M8_COPII_GPI_ERGLB_Ypt1p_Uso1p_bug1p_Bet3p_Bet5p_Trs20p_Trs23p_Trs31p_Trs33p COPII fusion
   H2O [cytoplasm] + GTP [cytoplasm] + KLMA 40070 GPI G6 M8 GPI G2 COP [cytoplasm] => H+ [cytoplasm] + phosphate [cytoplasm] + GDP [cytoplasm] + KLMA 40070 GPI G6 M8[Golgi] [Golgi]

1202. KLMA 40070 GPI G6 M9 ERAD misfold sec Kar2p complex
   12 H2O[endoplasmic reticulum] + 12 ATP [endoplasmic reticulum] + KLMA_40070_GPI_G6_M9 [endoplasmic reticulum] => 12 H+[endoplasmic reticulum] + 12 phosphate [endoplasmic reticulum] + 12 ADP [endoplasmic reticulum] + KLMA_40070_GPI_G6_M9_misf [endoplasmic reticulum]

1203. KLMA 20690 GPI G6 OG M1 M9 cycle accumulation sec acc kar2p complex
   150 H2O[endoplasmic reticulum] + 150 ATP [endoplasmic reticulum] + KLMA_20690_GPI_G6_OG_M1_M9_misf2 [endoplasmic reticulum] => 150 H+[endoplasmic reticulum] + 150 phosphate [endoplasmic reticulum] + 150 ADP [endoplasmic reticulum] + KLMA_20690_GPI_G6_OG_M1_M9_misfolding_acc [endoplasmic reticulum]

1204. KLMA_20691_ERNG_FLI_NG_Cwh41p_complex ER Glycan trimming I
   2 H2O[endoplasmic reticulum] + KLMA_20691_G3M9 [endoplasmic reticulum] => 2 D-glucose[endoplasmic reticulum] + KLMA_20691_G2M9 [endoplasmic reticulum]

1205. KLMA_20691_ERNG_FLII_NG_Rot2p_complex ER Glycan trimming II
   2 H2O[endoplasmic reticulum] + KLMA_20691_G2M9 [endoplasmic reticulum] => 2 D-glucose[endoplasmic reticulum] + KLMA_20691_G1M9 [endoplasmic reticulum]

1206. KLMA_20691_ERNG_FLIII_NG_Rot2p_complex ER Glycan trimming III
   2 H2O[endoplasmic reticulum] + KLMA_20691_G1M9 [endoplasmic reticulum] => 2 D-glucose[endoplasmic reticulum] + KLMA_20691_M9 [endoplasmic reticulum]

1207. KLMA_20691_ERNG_FLIV_NG_Mns1p_complex ER demanosylation I
   2 H2O[endoplasmic reticulum] + KLMA_20691_M9 [endoplasmic reticulum] => 2 D-mannose [endoplasmic reticulum] + KLMA_20691_M8 [endoplasmic reticulum]

1208. KLMA_20691_M8_COPII_TransM_ERGL1B_sec_Sec12p_Sar1p_Sec23p_Sec24p_Bet1p_Bos1p_complex Pre budding complex forming for soluble proteins
   H2O[endoplasmic reticulum] + GTP [endoplasmic reticulum] + KLMA_20691_M8 [endoplasmic reticulum] => H+[endoplasmic reticulum] + GDP [endoplasmic reticulum] + phosphate [endoplasmic reticulum] + KLMA_20691_M8_COP_coated [endoplasmic reticulum]

1209. KLMA_20691_M8_COPII_common_ERGLA_Sec12p_Sar1p_Sec23p_Sec24p_Erv29p COPII formation
   KLMA_20691_M8_COP_coated [endoplasmic reticulum] => KLMA 20691 M8 COP coated [cytoplasm]

1210. KLMA_20691_M8_COPII_common_ERGLA_Ypt1p_Uso1p_bug1p_Bet3p_Bet5p_Trs20p_Trs23p_Trs31p_Trs33p COPII fusion
   H2O [cytoplasm] + GTP [cytoplasm] + KLMA 20691 M8 COP coated [cytoplasm] => H+ [cytoplasm] + phosphate [cytoplasm] + GDP [cytoplasm] + KLMA 20691 M8[Golgi] [Golgi]

1211. KLMA 20691 M9 ERAD misfold sec Kar2p complex
   17 H2O[endoplasmic reticulum] + 17 ATP [endoplasmic reticulum] + KLMA_20691_M9 [endoplasmic reticulum] => 17 H+[endoplasmic reticulum] + 17 phosphate [endoplasmic reticulum] + 17 ADP [endoplasmic reticulum] + KLMA_20691_M9_misf [endoplasmic reticulum]

1212. KLMA_20691_M9_ER demanosylation_s_ERAD3A_sec_Mns1p_complex
   2 H2O[endoplasmic reticulum] + KLMA_20691_M9_misf_G1 [endoplasmic reticulum] => 2 D-mannose [endoplasmic reticulum] + KLMA_20691_M9_misf_G2 [endoplasmic reticulum]

1213. KLMA_20691_M9_ERNG_FL_NG_Htm1p_Pdi1P complex ER demanosylation
   2 H2O[endoplasmic reticulum] + KLMA_20691_M9_misf_G2 [endoplasmic reticulum] => 2 D-mannose [endoplasmic reticulum] + KLMA_20691_M9_misf_G3 [endoplasmic reticulum]

1214. KLMA 20691 M9 cycle accumulation sec acc kar2p complex
   170 H2O[endoplasmic reticulum] + 170 ATP [endoplasmic reticulum] + KLMA_20691_M9_misf2 [endoplasmic reticulum] => 170 H+[endoplasmic reticulum] + 170 phosphate [endoplasmic reticulum] + 170 ADP [endoplasmic reticulum] + KLMA_20691_M9_misfolding_acc [endoplasmic reticulum]

1215. KLMA 20722 ERAD misfold sec Kar2p complex
   11 H2O[endoplasmic reticulum] + 11 ATP [endoplasmic reticulum] + KLMA_20722 [endoplasmic reticulum] => 11 H+[endoplasmic reticulum] + 11 phosphate [endoplasmic reticulum] + 11 ADP [endoplasmic reticulum] + KLMA_20722_misf [endoplasmic reticulum]

1216. KLMA 20722 cycle accumulation sec acc kar2p complex
   110 H2O[endoplasmic reticulum] + 110 ATP [endoplasmic reticulum] + KLMA_20722_misf2 [endoplasmic reticulum] => 110 H+[endoplasmic reticulum] + 110 phosphate [endoplasmic reticulum] + 110 ADP [endoplasmic reticulum] + KLMA_20722_misfolding_acc [endoplasmic reticulum]

1217. KLMA_20722_COPII_TransM_ERGL1B_sec_Sec12p_Sar1p_Sec23p_Sec24p_Bet1p_Bos1p_complex Pre budding complex forming for soluble proteins
   H2O[endoplasmic reticulum] + GTP [endoplasmic reticulum] + KLMA_20722 [endoplasmic reticulum] => H+[endoplasmic reticulum] + GDP [endoplasmic reticulum] + phosphate [endoplasmic reticulum] + KLMA_20722_COP_coated [endoplasmic reticulum]

1218. KLMA_20722_COPII_common_ERGLA_Sec12p_Sar1p_Sec23p_Sec24p_Erv29p COPII formation
   KLMA_20722_COP_coated [endoplasmic reticulum] => KLMA 20722 COP coated [cytoplasm]

1219. KLMA_20722_COPII_common_ERGLA_Ypt1p_Uso1p_bug1p_Bet3p_Bet5p_Trs20p_Trs23p_Trs31p_Trs33p COPII fusion
   H2O [cytoplasm] + GTP [cytoplasm] + KLMA 20722 COP coated [cytoplasm] => H+ [cytoplasm] + phosphate [cytoplasm] + GDP [cytoplasm] + KLMA_20722[Golgi] [Golgi]

1220. KLMA 20731 OG M1 ERAD misfold sec Kar2p complex
   5 H2O[endoplasmic reticulum] + 5 ATP [endoplasmic reticulum] + KLMA_20731_OG_M1 [endoplasmic reticulum] => 5 H+[endoplasmic reticulum] + 5 phosphate [endoplasmic reticulum] + 5 ADP [endoplasmic reticulum] + KLMA_20731_OG_M1_misf [endoplasmic reticulum]

1221. KLMA 20731 OG M1 cycle accumulation sec acc kar2p complex
   50 H2O[endoplasmic reticulum] + 50 ATP [endoplasmic reticulum] + KLMA_20731_OG_M1_misf2 [endoplasmic reticulum] => 50 H+[endoplasmic reticulum] + 50 phosphate [endoplasmic reticulum] + 50 ADP [endoplasmic reticulum] + KLMA_20731_OG_M1_misfolding_acc [endoplasmic reticulum]

1222. KLMA_20731_OG_M1_COPII_TransM_ERGL1B_sec_Sec12p_Sar1p_Sec23p_Sec24p_Bet1p_Bos1p_complex Pre budding complex forming for soluble proteins
   H2O[endoplasmic reticulum] + GTP [endoplasmic reticulum] + KLMA_20731_OG_M1 [endoplasmic reticulum] => H+[endoplasmic reticulum] + GDP [endoplasmic reticulum] + phosphate [endoplasmic reticulum] + KLMA_20731_OG_M1_COP_coated [endoplasmic reticulum]

1223. KLMA_20731_OG_M1_COPII_common_ERGLA_Sec12p_Sar1p_Sec23p_Sec24p_Erv29p COPII formation
   KLMA_20731_OG_M1_COP_coated [endoplasmic reticulum] => KLMA 20731 OG M1 COP coated [cytoplasm]

1224. KLMA_20731_OG_M1_COPII_common_ERGLA_Ypt1p_Uso1p_bug1p_Bet3p_Bet5p_Trs20p_Trs23p_Trs31p_Trs33p COPII fusion
   H2O [cytoplasm] + GTP [cytoplasm] + KLMA 20731 OG M1 COP coated [cytoplasm] => H+ [cytoplasm] + phosphate [cytoplasm] + GDP [cytoplasm] + KLMA 20731 OG M1[Golgi] [Golgi]

1225. KLMA_20751_ERNG_FLI_NG_Cwh41p_complex ER Glycan trimming I
   6 H2O[endoplasmic reticulum] + KLMA_20751_G3M9 [endoplasmic reticulum] => 6 D-glucose[endoplasmic reticulum] + KLMA_20751_G2M9 [endoplasmic reticulum]

1226. KLMA_20751_ERNG_FLII_NG_Rot2p_complex ER Glycan trimming II
   6 H2O[endoplasmic reticulum] + KLMA_20751_G2M9 [endoplasmic reticulum] => 6 D-glucose[endoplasmic reticulum] + KLMA_20751_G1M9 [endoplasmic reticulum]

1227. KLMA_20751_ERNG_FLIII_NG_Rot2p_complex ER Glycan trimming III
   6 H2O[endoplasmic reticulum] + KLMA_20751_G1M9 [endoplasmic reticulum] => 6 D-glucose[endoplasmic reticulum] + KLMA_20751_M9 [endoplasmic reticulum]

1228. KLMA_20751_ERNG_FLIV_NG_Mns1p_complex ER demanosylation I
   6 H2O[endoplasmic reticulum] + KLMA_20751_M9 [endoplasmic reticulum] => 6 D-mannose [endoplasmic reticulum] + KLMA_20751_M8 [endoplasmic reticulum]

1229. KLMA_20751_M8_s_COPII_normal_ERGL1A_sec_Sec12p_Sar1p_Sec23p_Sec24p_Erv29p_Bet1p_Bos1p_complex Pre budding complex forming for soluble proteins
   H2O[endoplasmic reticulum] + GTP [endoplasmic reticulum] + KLMA_20751_M8 [endoplasmic reticulum] => H+[endoplasmic reticulum] + GDP [endoplasmic reticulum] + phosphate [endoplasmic reticulum] + KLMA_20751_M8_COP_coated [endoplasmic reticulum]

1230. KLMA_20751_M8_COPII_common_ERGLA_Sec12p_Sar1p_Sec23p_Sec24p_Erv29p COPII formation
   KLMA_20751_M8_COP_coated [endoplasmic reticulum] => KLMA 20751 M8 COP coated [cytoplasm]

1231. KLMA_20751_M8_COPII_common_ERGLA_Ypt1p_Uso1p_bug1p_Bet3p_Bet5p_Trs20p_Trs23p_Trs31p_Trs33p COPII fusion
   H2O [cytoplasm] + GTP [cytoplasm] + KLMA 20751 M8 COP coated [cytoplasm] => H+ [cytoplasm] + phosphate [cytoplasm] + GDP [cytoplasm] + KLMA 20751 M8[Golgi] [Golgi]

1232. KLMA 20751 M9 ERAD misfold sec Kar2p complex
   13 H2O[endoplasmic reticulum] + 13 ATP [endoplasmic reticulum] + KLMA_20751_M9 [endoplasmic reticulum] => 13 H+[endoplasmic reticulum] + 13 phosphate [endoplasmic reticulum] + 13 ADP [endoplasmic reticulum] + KLMA_20751_M9_misf [endoplasmic reticulum]

1233. KLMA_20751_M9_ER demanosylation_s_ERAD3A_sec_Mns1p_complex
   6 H2O[endoplasmic reticulum] + KLMA_20751_M9_misf_G1 [endoplasmic reticulum] => 6 D-mannose [endoplasmic reticulum] + KLMA_20751_M9_misf_G2 [endoplasmic reticulum]

1234. KLMA_20751_M9_ERNG_FL_NG_Htm1p_Pdi1P complex ER demanosylation
   6 H2O[endoplasmic reticulum] + KLMA_20751_M9_misf_G2 [endoplasmic reticulum] => 6 D-mannose [endoplasmic reticulum] + KLMA_20751_M9_misf_G3 [endoplasmic reticulum]

1235. KLMA 20751 M9 cycle accumulation sec acc kar2p complex
   130 H2O[endoplasmic reticulum] + 130 ATP [endoplasmic reticulum] + KLMA_20751_M9_misf2 [endoplasmic reticulum] => 130 H+[endoplasmic reticulum] + 130 phosphate [endoplasmic reticulum] + 130 ADP [endoplasmic reticulum] + KLMA_20751_M9_misfolding_acc [endoplasmic reticulum]

1236. KLMA_20766_ERNG_FLI_NG_Cwh41p_complex ER Glycan trimming I
   3 H2O[endoplasmic reticulum] + KLMA_20766_G3M9 [endoplasmic reticulum] => 3 D-glucose[endoplasmic reticulum] + KLMA_20766_G2M9 [endoplasmic reticulum]

1237. KLMA_20766_ERNG_FLII_NG_Rot2p_complex ER Glycan trimming II
   3 H2O[endoplasmic reticulum] + KLMA_20766_G2M9 [endoplasmic reticulum] => 3 D-glucose[endoplasmic reticulum] + KLMA_20766_G1M9 [endoplasmic reticulum]

1238. KLMA_20766_ERNG_FLIII_NG_Rot2p_complex ER Glycan trimming III
   3 H2O[endoplasmic reticulum] + KLMA_20766_G1M9 [endoplasmic reticulum] => 3 D-glucose[endoplasmic reticulum] + KLMA_20766_M9 [endoplasmic reticulum]

1239. KLMA_20766_ERNG_FLIV_NG_Mns1p_complex ER demanosylation I
   3 H2O[endoplasmic reticulum] + KLMA_20766_M9 [endoplasmic reticulum] => 3 D-mannose [endoplasmic reticulum] + KLMA_20766_M8 [endoplasmic reticulum]

1240. KLMA_20766_M8_COPII_TransM_ERGL1B_sec_Sec12p_Sar1p_Sec23p_Sec24p_Bet1p_Bos1p_complex Pre budding complex forming for soluble proteins
   H2O[endoplasmic reticulum] + GTP [endoplasmic reticulum] + KLMA_20766_M8 [endoplasmic reticulum] => H+[endoplasmic reticulum] + GDP [endoplasmic reticulum] + phosphate [endoplasmic reticulum] + KLMA_20766_M8_COP_coated [endoplasmic reticulum]

1241. KLMA_20766_M8_COPII_common_ERGLA_Sec12p_Sar1p_Sec23p_Sec24p_Erv29p COPII formation
   KLMA_20766_M8_COP_coated [endoplasmic reticulum] => KLMA 20766 M8 COP coated [cytoplasm]

1242. KLMA_20766_M8_COPII_common_ERGLA_Ypt1p_Uso1p_bug1p_Bet3p_Bet5p_Trs20p_Trs23p_Trs31p_Trs33p COPII fusion
   H2O [cytoplasm] + GTP [cytoplasm] + KLMA 20766 M8 COP coated [cytoplasm] => H+ [cytoplasm] + phosphate [cytoplasm] + GDP [cytoplasm] + KLMA 20766 M8[Golgi] [Golgi]

1243. KLMA 20766 M9 ERAD misfold sec Kar2p complex
   12 H2O[endoplasmic reticulum] + 12 ATP [endoplasmic reticulum] + KLMA_20766_M9 [endoplasmic reticulum] => 12 H+[endoplasmic reticulum] + 12 phosphate [endoplasmic reticulum] + 12 ADP [endoplasmic reticulum] + KLMA_20766_M9_misf [endoplasmic reticulum]

1244. KLMA_20766_M9_ER demanosylation_s_ERAD3A_sec_Mns1p_complex
   3 H2O[endoplasmic reticulum] + KLMA_20766_M9_misf_G1 [endoplasmic reticulum] => 3 D-mannose [endoplasmic reticulum] + KLMA_20766_M9_misf_G2 [endoplasmic reticulum]

1245. KLMA_20766_M9_ERNG_FL_NG_Htm1p_Pdi1P complex ER demanosylation
   3 H2O[endoplasmic reticulum] + KLMA_20766_M9_misf_G2 [endoplasmic reticulum] => 3 D-mannose [endoplasmic reticulum] + KLMA_20766_M9_misf_G3 [endoplasmic reticulum]

1246. KLMA 20766 M9 cycle accumulation sec acc kar2p complex
   120 H2O[endoplasmic reticulum] + 120 ATP [endoplasmic reticulum] + KLMA_20766_M9_misf2 [endoplasmic reticulum] => 120 H+[endoplasmic reticulum] + 120 phosphate [endoplasmic reticulum] + 120 ADP [endoplasmic reticulum] + KLMA_20766_M9_misfolding_acc [endoplasmic reticulum]

1247. KLMA_20779_OG_M1_ERNG_FLI_NG_Cwh41p_complex ER Glycan trimming I
   2 H2O[endoplasmic reticulum] + KLMA_20779_OG_M1_G3M9 [endoplasmic reticulum] => 2 D-glucose[endoplasmic reticulum] + KLMA_20779_OG_M1_G2M9 [endoplasmic reticulum]

1248. KLMA_20779_OG_M1_ERNG_FLII_NG_Rot2p_complex ER Glycan trimming II
   2 H2O[endoplasmic reticulum] + KLMA_20779_OG_M1_G2M9 [endoplasmic reticulum] => 2 D-glucose[endoplasmic reticulum] + KLMA_20779_OG_M1_G1M9 [endoplasmic reticulum]

1249. KLMA_20779_OG_M1_ERNG_FLIII_NG_Rot2p_complex ER Glycan trimming III
   2 H2O[endoplasmic reticulum] + KLMA_20779_OG_M1_G1M9 [endoplasmic reticulum] => 2 D-glucose[endoplasmic reticulum] + KLMA_20779_OG_M1_M9 [endoplasmic reticulum]

1250. KLMA_20779_OG_M1_ERNG_FLIV_NG_Mns1p_complex ER demanosylation I
   2 H2O[endoplasmic reticulum] + KLMA_20779_OG_M1_M9 [endoplasmic reticulum] => 2 D-mannose [endoplasmic reticulum] + KLMA_20779_OG_M1_M8 [endoplasmic reticulum]

Subsystem: Transport